Oxidative Phosphorylation in an organism or community that the file does not name
Subsystem of bin_13_unicycler (gzampieri/coco_paper), a genome-scale metabolic model of an organism or community that the file does not name. It holds 9 reactions and 8 genes.
The model file names no subsystems; reactions are grouped by the subsystem or pathway that their identifiers have in BiGG, VMH, KEGG or MetaCyc, so a group may be only a fragment of its pathway.

1. ATP synthase (four protons for one ATP) (periplasm), EC 3.6.3.14
   ADP [cytosol] + Phosphate [cytosol] + 4 H+ [periplasm] => ATP [cytosol] + 3 H+ [cytosol] + H2O [cytosol]
   Genes: bin_13_unicycler__2_20 and bin_13_unicycler__2_21

2. Calcium transport via ABC system, EC 3.6.3.8
   ATP [cytosol] + H2O [cytosol] + Calcium [extracellular space] => ADP [cytosol] + Calcium [cytosol] + H+ [cytosol] + Phosphate [cytosol]
   Genes: bin_13_unicycler__1_130

3. NADH dehydrogenase (menaquinone-8 & 0 protons)
   H+ + Menaquinone 8 + NADH => Menaquinol 8 + NAD+  (cytosol)
   Genes: bin_13_unicycler__1_691

4. NADH dehydrogenase (ubiquinone-8 )
   H+ + NADH + Ubiquinone-8 => NAD+ + Ubiquinol-8  (cytosol)
   Genes: bin_13_unicycler__1_691

5. NADH dehydrogenase (menaquinone-8 & 2 protons), EC 1.6.5.3
   3 H+ [cytosol] + Menaquinone 8 [cytosol] + NADH [cytosol] => Menaquinol 8 [cytosol] + NAD+ [cytosol] + 2 H+ [extracellular space]
   Genes: bin_13_unicycler__1_691

6. NADPH Quinone Reductase (Menaquinone-8)
   H+ + Menaquinone 8 + NADPH => Menaquinol 8 + NADP+  (cytosol)
   Genes: bin_13_unicycler__2_246

7. NAD transhydrogenase, EC 1.6.1.3
   NAD+ + NADPH => NADH + NADP+  (cytosol)
   Genes: bin_13_unicycler__6_7

8. Nitrate reductase (Ubiquinol-8) (periplasm)
   2 H+ [cytosol] + Nitrate [cytosol] + Ubiquinol-8 [cytosol] => H2O [cytosol] + Nitrite [cytosol] + Ubiquinone-8 [cytosol] + 2 H+ [periplasm]

9. Thioredoxin reductase (NADPH), EC 1.8.1.9
   H+ + NADPH + Oxidized thioredoxin => NADP+ + Reduced thioredoxin  (cytosol)
   Genes: bin_13_unicycler__1_134 or bin_13_unicycler__5_44